De Novo Triacylglycerol Biosynthesis TG(22:0/i-15:0/i-24:0) (SMP0110029, PW111072)

Organism: Bos taurus
Category: Metabolic

Description
A triglyceride (TG, triacylglycerol, TAG, or triacylglyceride) is an ester derived from glycerol and three fatty acids. Triglycerides are the main constituents of body fat in humans and other animals, as well as vegetable fat. They are also present in the blood to enable the bidirectional transference of adipose fat and blood glucose from the liver, and are a major component of human skin oils (Wikipedia). De novo biosynthesis of triglycerides is also known as the phosphatidic acid pathway, and it is mainly associated with the liver and adipose tissue. All membrane-localized enzymes are coloured dark green in the image. First, dihydroxyacetone phosphate (or glycerone phosphate) from glycolysis is used by the cytosolic enzyme glycerol-3-phosphate dehydrogenase [NAD(+)] to synthesize sn-glycerol 3-phosphate. Second, the mitochondrial outer membrane enzyme glycerol-3-phosphate acyltransferase esterifies an acyl-group to the sn-1 position of sn-glycerol 3-phosphate to form 1-acyl-sn-glycerol 3-phosphate (lysophosphatidic acid or LPA). The next three steps are localized to the endoplasmic reticulum membrane. The enzyme 1-acyl-sn-glycerol-3-phosphate acyltransferase converts LPA into phosphatidic acid (1,2-diacyl-sn-glycerol 3-phosphate) by esterifying an acyl-group to the sn-2 position of the glycerol backbone. Next, magnesium-dependent phosphatidate phosphatase catalyzes the conversion of phosphatidic acid into diacylglycerol. Last, the enzyme diacylglycerol O-acyltransferase synthesizes triacylglycerol from diacylglycerol and a fatty acyl-CoA.

Proteins
Glycerol-3-phosphate dehydrogenase [NAD(+)], cytoplasmic (GPD1, Q5EA88); Dihydroxyacetone phosphate acyltransferase (GNPAT, A4IF87); Lipin 1 (LPIN1, E1BPE8); Diacylglycerol O-acyltransferase 1 (DGAT1, Q8MK44); 1-acyl-sn-glycerol-3-phosphate acyltransferase alpha (AGPAT1, Q95JH2)

Metabolites
Coenzyme A; DG(22:0/i-15:0/0:0); Dihydroxyacetone phosphate; Docosanoyl-CoA; Glycerol 3-phosphate; Hydrogen Ion; Isopentadecanoyl-CoA; Isotetracosanoyl-CoA; LPA(22:0/0:0); NAD; NADH; PA(22:0/i-15:0); Phosphate; TG(22:0/i-15:0/i-24:0); Water

Reactions
1. NADH + Dihydroxyacetone phosphate + Hydrogen Ion => NAD + Glycerol 3-phosphate; catalyst: Glycerol-3-phosphate dehydrogenase [NAD(+)], cytoplasmic (GPD1)
2. Docosanoyl-CoA + Glycerol 3-phosphate => Coenzyme A + LPA(22:0/0:0); catalyst: Dihydroxyacetone phosphate acyltransferase (GNPAT)
3. Transport: LPA(22:0/0:0) [Mitochondrial Outer Membrane] => LPA(22:0/0:0) [Endoplasmic Reticulum Membrane]
4. Isopentadecanoyl-CoA + LPA(22:0/0:0) => Coenzyme A + PA(22:0/i-15:0); catalyst: 1-acyl-sn-glycerol-3-phosphate acyltransferase alpha (AGPAT1)
5. PA(22:0/i-15:0) + Water => DG(22:0/i-15:0/0:0) + Phosphate; catalyst: Lipin 1 (LPIN1)
6. Isotetracosanoyl-CoA + DG(22:0/i-15:0/0:0) => Coenzyme A + TG(22:0/i-15:0/i-24:0); catalyst: Diacylglycerol O-acyltransferase 1 (DGAT1)

Linked pathways
Glycolysis via Dihydroxyacetone phosphate